AGORA2 Staphylococcus aureus ST228 10388: Naphthalene degradation
Organism: Staphylococcus aureus ST228 10388
3 reactions and 1 gene.

- 4-Hydroxymethylsalicylate + 2 H+ + NADH + O2 => 4-Hydroxymethylcatechol + CO2 + H2O + NAD+ in the cytosol. salicylate,NADH:oxygen oxidoreductase (EC 1.14.13.1), encoded by Staphylococcus_aureus_ST228_10388__.RAST.CDS.2148.
- 2 H+ + m-Cresotic acid + NADH + O2 => 4-Methylcatechol + CO2 + H2O + NAD+ in the cytosol. salicylate,NADH:oxygen oxidoreductase (EC 1.14.13.1), encoded by Staphylococcus_aureus_ST228_10388__.RAST.CDS.2148.
- 3-Methylsalicylate + 2 H+ + NADH + O2 => 3-Methylcatechol + CO2 + H2O + NAD+ in the cytosol. salicylate,NADH:oxygen oxidoreductase (EC 1.14.13.1), encoded by Staphylococcus_aureus_ST228_10388__.RAST.CDS.2148.